PC (cumbof/muODE): guanosine deoxyribonucleotides de novo biosynthesis II
Organism: an organism or community that the file does not name
4 reactions and 1 gene.

1. Anaerobic Adenosine desoxribonucleotide-triphosphate reductase (rxn90013_c0), EC 1.1.98.6
   H+ + ATP + Formate → CO2 + H2O + dATP  (cytosol)
   Genes: CP102288_1_1267

2. Anaerobic Cytosine desoxribonucleotide-triphosphate reductase (rxn90014_c0), EC 1.1.98.6
   H+ + Formate + CTP → CO2 + H2O + dCTP  (cytosol)
   Genes: CP102288_1_1267

3. Anaerobic Guanine desoxribonucleotide-triphosphate reductase (rxn90015_c0), EC 1.1.98.6
   H+ + Formate + GTP → CO2 + H2O + dGTP  (cytosol)
   Genes: CP102288_1_1267

4. Anaerobic Uridine desoxribonucleotide-triphosphate reductase (rxn90016_c0), EC 1.1.98.6
   H+ + Formate + UTP → CO2 + H2O + dUTP  (cytosol)
   Genes: CP102288_1_1267